# Cardiolipin Biosynthesis CL(i-12:0/a-13:0/i-15:0/i-21:0)[rac] (SMP0357093)

Organism: Homo sapiens
Category: Metabolite Pathway / Metabolic

## Description
Cardiolipin (CL) is an important component of the inner mitochondrial membrane where it constitutes about 20% of the total lipid composition. It is essential for the optimal function of numerous enzymes that are involved in mitochondrial energy metabolism (Wikipedia). Cardiolipin biosynthesis occurs mainly in the mitochondria, but there also exists an alternative synthesis route for CDP-diacylglycerol that takes place in the endoplasmic reticulum. This second route may supplement this pathway. All membrane-localized enzymes are coloured dark green in the image. First, dihydroxyacetone phosphate (or glycerone phosphate) from glycolysis is used by the cytosolic enzyme glycerol-3-phosphate dehydrogenase [NAD(+)] to synthesize sn-glycerol 3-phosphate. Second, the mitochondrial outer membrane enzyme glycerol-3-phosphate acyltransferase esterifies an acyl-group to the sn-1 position of sn-glycerol 3-phosphate to form 1-acyl-sn-glycerol 3-phosphate (lysophosphatidic acid or LPA). Third, the enzyme 1-acyl-sn-glycerol-3-phosphate acyltransferase converts LPA into phosphatidic acid (PA or 1,2-diacyl-sn-glycerol 3-phosphate) by esterifying an acyl-group to the sn-2 position of the glycerol backbone. PA is then transferred to the inner mitochondrial membrane to continue cardiolipin synthesis. Fourth, magnesium-dependent phosphatidate cytidylyltransferase catalyzes the conversion of PA into CDP-diacylglycerol. Fifth, CDP-diacylglycerol--glycerol-3-phosphate 3-phosphatidyltransferase synthesizes phosphatidylglycerophosphate (PGP). Sixth, phosphatidylglycerophosphatase and protein-tyrosine phosphatase dephosphorylates PGP to form phosphatidylglycerol (PG). Last, cardiolipin synthase catalyzes the synthesis of cardiolipin by transferring a phosphatidyl group from a second CDP-diacylglycerol to PG. It requires a divalent metal cation cofactor.

## Reactions among these elements
1. Dihydroxyacetone phosphate + NADH => Glycerol 3-phosphate + NAD; catalysed by Glycerol-3-phosphate dehydrogenase [NAD(+)], cytoplasmic (GPD1)
2. Isododecanoyl-CoA + Glycerol 3-phosphate => Coenzyme A + LysoPA(i-12:0/0:0); catalysed by Glycerol-3-phosphate acyltransferase (GPAM)
3. LysoPA(i-12:0/0:0) + Anteisotridecanoyl-CoA => PA(i-12:0/a-13:0) + Coenzyme A; catalysed by 1-Acyl-sn-glycerol-3-phosphate acyltransferase epsilon (AGPAT5)
4. Cytidine triphosphate + PA(i-12:0/a-13:0) => Pyrophosphate + CDP-DG(i-12:0/a-13:0); catalysed by Phosphatidate cytidylyltransferase 2 (CDS2)
5. CDP-DG(i-12:0/a-13:0) + Glycerol 3-phosphate => PGP(i-12:0/a-13:0) + Cytidine monophosphate; catalysed by CDP-diacylglycerol--glycerol-3-phosphate 3-phosphatidyltransferase, mitochondrial (PGS1)

## Proteins
Glycerol-3-phosphate dehydrogenase [NAD(+)], cytoplasmic (GPD1, P21695); 1-Acyl-sn-glycerol-3-phosphate acyltransferase epsilon (AGPAT5, Q9NUQ2); Phosphatidate cytidylyltransferase 2 (CDS2, O95674); CDP-diacylglycerol--glycerol-3-phosphate 3-phosphatidyltransferase, mitochondrial (PGS1, Q32NB8); Phosphatidylglycerophosphatase and protein-tyrosine phosphatase 1 (PTPMT1, Q8WUK0); Cardiolipin synthase (CRLS1, Q9UJA2); Glycerol-3-phosphate acyltransferase

## Genes in the diagram
GPAM

## Metabolites
Anteisotridecanoyl-CoA; CDP-DG(i-12:0/a-13:0); CDP-DG(i-15:0/i-21:0); Coenzyme A; Cytidine monophosphate; Cytidine triphosphate; Dihydroxyacetone phosphate; Glycerol 3-phosphate; Hydrogen Ion; Isododecanoyl-CoA; LysoPA(i-12:0/0:0); NAD; NADH; PA(i-12:0/a-13:0); PG(16:0/16:0); PGP(i-12:0/a-13:0); Phosphate; Pyrophosphate; Water

## References
PMID 16678169, PMID 21173190, PMID 22409430, PMID 16460752, PMID 24549054, PMID 7772607, PMID 14702039, PMID 17974005